Methane metabolism in Gallibacterium anatis UMN179
Subsystem of KBase model GCF_000209675.1, a genome-scale metabolic model of Gallibacterium anatis UMN179. It holds 3 reactions and 4 genes.
The model file names no subsystems; reactions are grouped by the subsystem or pathway that their identifiers have in BiGG, VMH, KEGG or MetaCyc, so a group may be only a fragment of its pathway.

reaction | equation | compartment | EC | gene rule | PMID
ATP:D-fructose-6-phosphate 1-phosphotransferase | ATP + D-fructose-6-phosphate ⇌ ADP + H+ + D-fructose-1,6-bisphosphate | cytosol | 2.7.1.11 | UMN179_RS10455 | -
D-Fructose-1,6-bisphosphate 1-phosphohydrolase | H2O + D-fructose-1,6-bisphosphate → Phosphate + D-fructose-6-phosphate | cytosol | 3.1.3.11 | UMN179_RS06985 or UMN179_RS11415 | -
D-fructose-1,6-bisphosphate D-glyceraldehyde-3-phosphate-lyase (glycerone-phosphate-forming) | D-fructose-1,6-bisphosphate ⇌ Glycerone-phosphate + Glyceraldehyde3-phosphate | cytosol | 4.1.2.13 | UMN179_RS05705 | -